Fatty acid metabolism in Yarrowia lipolytica
Subsystem of v4.1.2 (Halion1/dFBA-Y.lipo), a genome-scale metabolic model of Yarrowia lipolytica. It holds 106 reactions and 33 genes.

reaction | equation | compartment | EC | gene rule | PMID
acetyl-CoA C-acyltransferase (palmitoyl-CoA) | 3-oxooctadecanoyl-CoA + CoA → acetyl-CoA + palmitoyl-CoA | peroxisome | 2.3.1.16 | YALI0E18568g | -
acyl-CoA oxidase (hexadecanoyl-CoA) | oxygen + palmitoyl-CoA → hexadec-2-enoyl-CoA + hydrogen peroxide | peroxisome | 1.3.3.6 | YALI0D24750g | -
fatty-acid--CoA ligase (hexadecanoate) | ATP + CoA + palmitate ⇌ AMP + palmitoyl-CoA + diphosphate | peroxisome | 6.2.1.3 | YALI0E16016g | -
acetyl-CoA C-acyltransferase (tetracosanoyl-CoA) | 3-oxohexacosanoyl-CoA + CoA → acetyl-CoA + tetracosanoyl-CoA | peroxisome | 2.3.1.16 | YALI0E18568g | -
acyl-CoA oxidase (tetracosanoyl-CoA) | oxygen + tetracosanoyl-CoA → hydrogen peroxide + trans-tetracos-2-enoyl-CoA | peroxisome | 1.3.3.6 | YALI0E32835g or YALI0E06567g or YALI0D24750g or YALI0C23859g or YALI0E27654g or YALI0F10857g | 12697341
acetyl-CoA C-acyltransferase (myristoyl-CoA) | 3-oxopalmitoyl-CoA + CoA → acetyl-CoA + myristoyl-CoA | peroxisome | 2.3.1.16 | YALI0E18568g | -
acyl-CoA oxidase (tetradecanoyl-CoA) | myristoyl-CoA + oxygen → hydrogen peroxide + trans-tetradec-2-enoyl-CoA | peroxisome | 1.3.3.6 | YALI0D24750g | -
fatty-acid--CoA ligase (tetradecanoate) | ATP + CoA + myristate ⇌ AMP + myristoyl-CoA + diphosphate | peroxisome | 6.2.1.3 | YALI0E16016g | -
acetyl-CoA C-acetyltransferase | 2 acetyl-CoA → acetoacetyl-CoA + CoA | cytoplasm | 2.3.1.9 | YALI0B08536g or YALI0E11099g | -
acetyl-CoA C-acetyltransferase | 2 acetyl-CoA → acetoacetyl-CoA + CoA | mitochondrion | 2.3.1.9 | YALI0B08536g or YALI0E11099g | -
acetyl-CoA C-acyltransferase (lauroyl-CoA) | 3-oxotetradecanoyl-CoA + CoA → acetyl-CoA + lauroyl-CoA | peroxisome | 2.3.1.16 | YALI0E18568g | -
acyl-CoA oxidase (dodecanoyl-CoA) | lauroyl-CoA + oxygen → hydrogen peroxide + trans-dodec-2-enoyl-CoA | peroxisome | 1.3.3.6 | YALI0D24750g | -
fatty-acid--CoA ligase (dodecanoate) | ATP + CoA + laurate ⇌ AMP + lauroyl-CoA + diphosphate | peroxisome | 6.2.1.3 | YALI0E16016g | -
acetyl-CoA C-acyltransferase (octanoyl-CoA) | 3-oxodecanoyl-CoA + CoA → acetyl-CoA + octanoyl-CoA | peroxisome | 2.3.1.16 | YALI0E18568g | -
fatty-acid--CoA ligase (octanoate) | ATP + CoA + octanoate ⇌ AMP + octanoyl-CoA + diphosphate | peroxisome | 6.2.1.3 | YALI0E16016g | -
acyl-CoA oxidase (octanoyl-CoA) | octanoyl-CoA + oxygen → hydrogen peroxide + trans-oct-2-enoyl-CoA | peroxisome | 1.3.3.6 | YALI0D24750g or YALI0D27654g or YALI0C23859g | 12697341
acetyl-CoA C-acyltransferase (decanoyl-CoA) | 3-oxolauroyl-CoA + CoA → acetyl-CoA + decanoyl-CoA | peroxisome | 2.3.1.16 | YALI0E18568g | -
acyl-CoA oxidase (decanoyl-CoA) | decanoyl-CoA + oxygen → hydrogen peroxide + trans-dec-2-enoyl-CoA | peroxisome | 1.3.3.6 | YALI0D24750g | -
fatty-acid--CoA ligase (decanoate) | ATP + CoA + decanoate ⇌ AMP + decanoyl-CoA + diphosphate | peroxisome | 6.2.1.3 | YALI0E16016g | -
acetyl-Coa carboxylase | acetyl-CoA + ATP + bicarbonate → ADP + H+ + phosphate + malonyl-CoA | mitochondrion | 6.3.4.14, 6.4.1.2 | YALI0C11407g | 14761959
malonyl-CoA-ACP transacylase | ACP1 + malonyl-CoA ⇌ carboxyacetyl-ACP + CoA | mitochondrion | 2.3.1.39 | (YALI0F30679g and YALI0A19096g and YALI0C19624g and YALI0D14850g) or (YALI0D24629g and YALI0F29975g and YALI0E18590g) | 15387819
B-ketoacyl-ACP synthase (acetoacetyl-ACP) | acetyl-ACP + carboxyacetyl-ACP + H+ → CO2 + ACP1 + acetoacetyl-ACP | mitochondrion | 2.3.1.41 | (YALI0F30679g and YALI0D14850g) or (YALI0F30679g and YALI0D24629g) | 8412701
3-oxoacyl-ACP reductase (3-hydroxybutanoyl-ACP) | H+ + NADPH + acetoacetyl-ACP → NADP(+) + 3-hydroxybutanoyl-ACP | mitochondrion | 1.1.1.100 | YALI0C19965g or YALI0D05929g or YALI0F29975g | 9388293
B-ketoacyl-ACP synthase (3-oxo-hexanoyl-ACP) | carboxyacetyl-ACP + H+ + butanoyl-ACP → CO2 + ACP1 + 3-oxo-hexanoyl-ACP | mitochondrion | 2.3.1.41 | (YALI0F30679g and YALI0D14850g) or (YALI0F30679g and YALI0D24629g) | 8412701
3-oxoacyl-ACP reductase (3-hydroxyhexanoyl-ACP) | H+ + NADPH + 3-oxo-hexanoyl-ACP → NADP(+) + 3-hydroxyhexanoyl-ACP | mitochondrion | 1.1.1.100 | YALI0C19965g or YALI0D05929g or YALI0F29975g | 9388293
B-ketoacyl-ACP synthase (3-oxo-octanoyl-ACP) | carboxyacetyl-ACP + H+ + hexanoyl-ACP → CO2 + ACP1 + 3-oxo-octanoyl-ACP | mitochondrion | 2.3.1.41 | (YALI0F30679g and YALI0D14850g) or (YALI0F30679g and YALI0D24629g) | 8412701
3-oxoacyl-ACP reductase (3-hydroxyoctanoyl-ACP) | H+ + NADPH + 3-oxo-octanoyl-ACP → NADP(+) + 3-hydroxyoctanoyl-ACP | mitochondrion | 1.1.1.100 | YALI0C19965g or YALI0D05929g or YALI0F29975g | 9388293
acetyl-CoA carboxylase, reaction | acetyl-CoA + ATP + bicarbonate → ADP + H+ + malonyl-CoA + phosphate | cytoplasm | 6.3.4.14 | YALI0E30591g and YALI0C11407g | -
fatty-acyl-CoA synthase (n-C16:0CoA) | acetyl-CoA + 21 H+ + 7 malonyl-CoA + 14 NADPH → 7 CO2 + 7 CoA + 7 H2O + 14 NADP(+) + palmitoyl-CoA | cytoplasm | 2.3.1.86 | YALI0B15059g and YALI0B19382g | 22345606
fatty-acyl-CoA synthase (n-C18:0CoA) | acetyl-CoA + 24 H+ + 8 malonyl-CoA + 16 NADPH → 8 CO2 + 8 CoA + 8 H2O + 16 NADP(+) + stearoyl-CoA | cytoplasm | 2.3.1.86 | YALI0B15059g and YALI0B19382g | 22345606
acyl-CoA oxidase (hexacosanoyl-CoA) | hexacosanoyl-CoA + oxygen → hydrogen peroxide + trans-hexacos-2-enoyl-CoA | peroxisome | 1.3.3.6 | YALI0D24750g | -
fatty acid oxidation (C18:2) | 8 CoA + 8 H2O + 8 NAD + 6 oxygen + octadec-9-ynoyl-CoA → 9 acetyl-CoA + 8 H+ + 6 hydrogen peroxide + 8 NADH | peroxisome | - | YALI0C23859g or YALI0D24750g or YALI0E06567g or YALI0E27654g or YALI0E32835g or (YALI0F10857g and YALI0E18568g and YALI0E15378g and YALI0F22121g) | -
enoyl-ACP reductase (butanoyl-ACP) | H+ + NADPH + trans-but-2-enoyl-ACP → NADP(+) + butanoyl-ACP | mitochondrion | 1.3.1.104 | YALI0C19624g | 11509667
enoyl-ACP reductase (hexanoyl-ACP) | H+ + NADPH + trans-hex-2-enoyl-ACP → NADP(+) + hexanoyl-ACP | mitochondrion | 1.3.1.104 | YALI0C19624g | 11509667
enoyl-ACP reductase (octanoyl-ACP) | H+ + NADPH + trans-oct-2-enoyl-ACP → NADP(+) + octanoyl-ACP | mitochondrion | 1.3.1.104 | YALI0C19624g | 11509667
fatty-acid--CoA ligase (dodecanoate), ER membrane | CoA + ATP + laurate ⇌ lauroyl-CoA + AMP + diphosphate | endoplasmic reticulum membrane | 6.2.1.3 | YALI0D17864g | 22345606
elongase I (3-oxotetradecanoyl-CoA) | lauroyl-CoA + malonyl-CoA + H+ → CO2 + CoA + 3-oxotetradecanoyl-CoA | endoplasmic reticulum membrane | 2.3.1.199 | YALI0B20196g | 22345606
B-ketoacyl-CoA reductase ((S)-3-hydroxytetradecanoyl-CoA) | H+ + 3-oxotetradecanoyl-CoA + NADPH → NADP(+) + (S)-3-hydroxytetradecanoyl-CoA | endoplasmic reticulum membrane | 1.1.1.330 | YALI0A06787g | 22345606
B-hydroxyacyl-CoA dehydratase (trans-tetradec-2-enoyl-CoA) | (S)-3-hydroxytetradecanoyl-CoA ⇌ H2O + trans-tetradec-2-enoyl-CoA | endoplasmic reticulum membrane | 4.2.1.134 | YALI0F11935g | 22345606
trans-2-enoyl-CoA reductase (n-C14:0CoA) | H+ + NADPH + trans-tetradec-2-enoyl-CoA → myristoyl-CoA + NADP(+) | endoplasmic reticulum membrane | 1.3.1.93 | YALI0A04983g | 22345606
elongase I (3-oxopalmitoyl-CoA) | malonyl-CoA + H+ + myristoyl-CoA → CO2 + CoA + 3-oxopalmitoyl-CoA | endoplasmic reticulum membrane | 2.3.1.199 | YALI0B20196g | 22345606
B-ketoacyl-CoA reductase ((S)-3-hydroxypalmitoyl-CoA) | H+ + 3-oxopalmitoyl-CoA + NADPH → NADP(+) + (S)-3-hydroxypalmitoyl-CoA | endoplasmic reticulum membrane | 1.1.1.330 | YALI0A06787g | 22345606
B-hydroxyacyl-CoA dehydratase (trans-hexadec-2-enoyl-CoA) | (S)-3-hydroxypalmitoyl-CoA ⇌ H2O + trans-hexadec-2-enoyl-CoA | endoplasmic reticulum membrane | 4.2.1.134 | YALI0F11935g | 22345606
trans-2-enoyl-CoA reductase (n-C16:0CoA) | H+ + NADPH + trans-hexadec-2-enoyl-CoA → palmitoyl-CoA + NADP(+) | endoplasmic reticulum membrane | 1.3.1.93 | YALI0A04983g | 22345606
elongase II (3-oxooctadecanoyl-CoA) | malonyl-CoA + H+ + palmitoyl-CoA → CO2 + CoA + 3-oxooctadecanoyl-CoA | endoplasmic reticulum membrane | 2.3.1.199 | YALI0B20196g | 22345606
B-ketoacyl-CoA reductase (3-hydroxyoctadecanoyl-CoA) | H+ + 3-oxooctadecanoyl-CoA + NADPH → NADP(+) + 3-hydroxyoctadecanoyl-CoA | endoplasmic reticulum membrane | 1.1.1.330 | YALI0A06787g | 22345606
B-hydroxyacyl-CoA dehydratase (trans-octadec-2-enoyl-CoA) | 3-hydroxyoctadecanoyl-CoA ⇌ H2O + trans-octadec-2-enoyl-CoA | endoplasmic reticulum membrane | 4.2.1.134 | YALI0F11935g | 22345606
trans-2-enoyl-CoA reductase (n-C18:0CoA) | H+ + NADPH + trans-octadec-2-enoyl-CoA → stearoyl-CoA + NADP(+) | endoplasmic reticulum membrane | 1.3.1.93 | YALI0A04983g | 22345606
elongase II or III (3-oxoicosanoyl-CoA) | malonyl-CoA + H+ + stearoyl-CoA → CO2 + CoA + 3-oxoicosanoyl-CoA | endoplasmic reticulum membrane | 2.3.1.199 | YALI0B20196g | 22345606
B-ketoacyl-CoA reductase (3-hydroxyicosanoyl-CoA) | H+ + 3-oxoicosanoyl-CoA + NADPH → NADP(+) + 3-hydroxyicosanoyl-CoA | endoplasmic reticulum membrane | 1.1.1.330 | YALI0A06787g | 22345606
B-hydroxyacyl-CoA dehydratase (trans-icos-2-enoyl-CoA) | 3-hydroxyicosanoyl-CoA ⇌ H2O + trans-icos-2-enoyl-CoA | endoplasmic reticulum membrane | 4.2.1.134 | YALI0F11935g | 22345606
trans-2-enoyl-CoA reductase (n-C20:0CoA) | H+ + NADPH + trans-icos-2-enoyl-CoA → icosanoyl-CoA + NADP(+) | endoplasmic reticulum membrane | 1.3.1.93 | YALI0A04983g | 22345606
elongase II or III (3-oxodocosanoyl-CoA) | malonyl-CoA + H+ + icosanoyl-CoA → CO2 + CoA + 3-oxodocosanoyl-CoA | endoplasmic reticulum membrane | 2.3.1.199 | YALI0B20196g | 22345606
B-ketoacyl-CoA reductase (3-hydroxydocosanoyl-CoA) | H+ + 3-oxodocosanoyl-CoA + NADPH → NADP(+) + 3-hydroxydocosanoyl-CoA | endoplasmic reticulum membrane | 1.1.1.330 | YALI0A06787g | 22345606
B-hydroxyacyl-CoA dehydratase (trans-docos-2-enoyl-CoA) | 3-hydroxydocosanoyl-CoA ⇌ H2O + trans-docos-2-enoyl-CoA | endoplasmic reticulum membrane | 4.2.1.134 | YALI0F11935g | 22345606
trans-2-enoyl-CoA reductase (n-C22:0CoA) | H+ + NADPH + trans-docos-2-enoyl-CoA → docosanoyl-CoA + NADP(+) | endoplasmic reticulum membrane | 1.3.1.93 | YALI0A04983g | 22345606
elongase II or III (3-oxotetracosanoyl-CoA) | malonyl-CoA + H+ + docosanoyl-CoA → CO2 + CoA + 3-oxotetracosanoyl-CoA | endoplasmic reticulum membrane | 2.3.1.199 | YALI0B20196g | 22345606
B-ketoacyl-CoA reductase (3-hydroxytetracosanoyl-CoA) | H+ + 3-oxotetracosanoyl-CoA + NADPH → NADP(+) + 3-hydroxytetracosanoyl-CoA | endoplasmic reticulum membrane | 1.1.1.330 | YALI0A06787g | 22345606
B-hydroxyacyl-CoA dehydratase (trans-tetracos-2-enoyl-CoA) | 3-hydroxytetracosanoyl-CoA ⇌ H2O + trans-tetracos-2-enoyl-CoA | endoplasmic reticulum membrane | 4.2.1.134 | YALI0F11935g | 22345606
trans-2-enoyl-CoA reductase (n-C24:0CoA) | H+ + NADPH + trans-tetracos-2-enoyl-CoA → tetracosanoyl-CoA + NADP(+) | endoplasmic reticulum membrane | 1.3.1.93 | YALI0A04983g | 22345606
elongase III (3-oxohexacosanoyl-CoA) | malonyl-CoA + H+ + tetracosanoyl-CoA → CO2 + CoA + 3-oxohexacosanoyl-CoA | endoplasmic reticulum membrane | 2.3.1.199 | YALI0B20196g | 22345606
B-ketoacyl-CoA reductase ((S)-3-hydroxyhexacosanoyl-CoA) | H+ + 3-oxohexacosanoyl-CoA + NADPH → NADP(+) + (S)-3-hydroxyhexacosanoyl-CoA | endoplasmic reticulum membrane | 1.1.1.330 | YALI0A06787g | 22345606
B-hydroxyacyl-CoA dehydratase (trans-hexacos-2-enoyl-CoA) | (S)-3-hydroxyhexacosanoyl-CoA ⇌ H2O + trans-hexacos-2-enoyl-CoA | endoplasmic reticulum membrane | 4.2.1.134 | YALI0F11935g | 22345606
trans-2-enoyl-CoA reductase (n-C26:0CoA) | H+ + NADPH + trans-hexacos-2-enoyl-CoA → NADP(+) + hexacosanoyl-CoA | endoplasmic reticulum membrane | 1.3.1.93 | YALI0A04983g | 22345606
stearoyl-CoA desaturase (n-C18:0CoA - n-C18:1CoA), ER membrane | H+ + stearoyl-CoA + oxygen + NADH → 2 H2O + NAD + oleoyl-CoA | endoplasmic reticulum membrane | 1.14.19.1 | YALI0C05951g | 22345606
fatty-acid--CoA ligase (octadecenoate), ER membrane | CoA + ATP + oleate ⇌ oleoyl-CoA + AMP + diphosphate | endoplasmic reticulum membrane | 6.2.1.3 | YALI0D17864g | 22345606
fatty-acid--CoA ligase (octadecanoate), ER membrane | CoA + ATP + stearate ⇌ stearoyl-CoA + AMP + diphosphate | endoplasmic reticulum membrane | 6.2.1.3 | YALI0D17864g | 22345606
palmitoyl-CoA desaturase (n-C16:0CoA - n-C16:1CoA), ER membrane | H+ + palmitoyl-CoA + oxygen + NADH → 2 H2O + palmitoleoyl-CoA + NAD | endoplasmic reticulum membrane | 1.14.19.1 | YALI0C05951g | 22345606
fatty-acid--CoA ligase (hexadecenoate), ER membrane | CoA + ATP + palmitoleate ⇌ palmitoleoyl-CoA + AMP + diphosphate | endoplasmic reticulum membrane | 6.2.1.3 | YALI0D17864g | 22345606
fatty-acid--CoA ligase (hexadecanoate), ER membrane | CoA + ATP + palmitate ⇌ palmitoyl-CoA + AMP + diphosphate | endoplasmic reticulum membrane | 6.2.1.3 | YALI0D17864g | 22345606
fatty-acid--CoA ligase (tetradecanoate), ER membrane | CoA + ATP + myristate ⇌ myristoyl-CoA + AMP + diphosphate | endoplasmic reticulum membrane | 6.2.1.3 | YALI0D17864g | 22345606
fatty-acid--CoA ligase (dodecanoate), lipid particle | CoA + ATP + laurate ⇌ diphosphate + AMP + lauroyl-CoA | lipid particle | 6.2.1.3 | YALI0D17864g | 22345606
fatty-acid--CoA ligase (tetradecanoate), lipid particle | CoA + ATP + myristate ⇌ diphosphate + AMP + myristoyl-CoA | lipid particle | 6.2.1.3 | YALI0D17864g | 22345606
fatty-acid--CoA ligase (hexadecanoate), lipid particle | CoA + ATP + palmitate ⇌ diphosphate + AMP + palmitoyl-CoA | lipid particle | 6.2.1.3 | YALI0D17864g | 22345606
fatty-acid--CoA ligase (hexadecenoate), lipid particle | CoA + ATP + palmitoleate ⇌ diphosphate + AMP + palmitoleoyl-CoA | lipid particle | 6.2.1.3 | YALI0D17864g | 22345606
fatty-acid--CoA ligase (octadecanoate), lipid particle | CoA + ATP + stearate ⇌ diphosphate + AMP + stearoyl-CoA | lipid particle | 6.2.1.3 | YALI0D17864g | 22345606
fatty-acid--CoA ligase (octadecenoate), lipid particle | CoA + ATP + oleate ⇌ diphosphate + AMP + oleoyl-CoA | lipid particle | 6.2.1.3 | YALI0D17864g | 22345606
fatty-acid--CoA ligase (arachidate), cell envelope | ATP + CoA + arachidate ⇌ AMP + diphosphate + icosanoyl-CoA | cell envelope | 6.2.1.3 | YALI0D17864g | 22345606
fatty-acid--CoA ligase (behenate), cell envelope | ATP + CoA + behenate ⇌ AMP + diphosphate + docosanoyl-CoA | cell envelope | 6.2.1.3 | YALI0D17864g | 22345606
fatty-acid--CoA ligase (lignoceric acid), cell envelope | ATP + CoA + lignoceric acid ⇌ AMP + diphosphate + tetracosanoyl-CoA | cell envelope | 6.2.1.3 | YALI0D17864g | 22345606
fatty-acid--CoA ligase (cerotic acid), cell envelope | ATP + CoA + cerotic acid ⇌ AMP + diphosphate + hexacosanoyl-CoA | cell envelope | 6.2.1.3 | YALI0D17864g | 22345606
acyl-CoA oxidase (palmitoleoyl-CoA) | oxygen + palmitoleoyl-CoA → hydrogen peroxide + trans-2,cis-9-hexadecadienoyl-CoA | peroxisome | 1.3.3.6 | YALI0E32835g or YALI0E06567g or YALI0D24750g or YALI0C23859g or YALI0E27654g or YALI0F10857g | 12697341
acyl-CoA oxidase (oleoyl-CoA) | oleoyl-CoA + oxygen → hydrogen peroxide + trans-2,cis-9-octadecadienoyl-CoA | peroxisome | 1.3.3.6 | YALI0E32835g or YALI0E06567g or YALI0D24750g or YALI0C23859g or YALI0E27654g or YALI0F10857g | 12697341
acetyl-CoA C-acyltransferase (acetyl-CoA) | CoA + acetoacetyl-CoA → 2 acetyl-CoA | peroxisome | 2.3.1.16 | YALI0E18568g | 12697341
acetyl-CoA C-acyltransferase (butanoyl-CoA) | CoA + 3-oxohexanoyl-CoA → acetyl-CoA + butanoyl-CoA | peroxisome | 2.3.1.16 | YALI0E18568g | 12697341
acyl-CoA oxidase (butanoyl-CoA) | oxygen + butanoyl-CoA → hydrogen peroxide + trans-but-2-enoyl-CoA | peroxisome | 1.3.3.6 | YALI0D24750g or YALI0D27654g or YALI0C23859g | 12697341
acetyl-CoA C-acyltransferase (hexanoyl-CoA) | CoA + 3-oxooctanoyl-CoA → acetyl-CoA + hexanoyl-CoA | peroxisome | 2.3.1.16 | YALI0E18568g | 12697341
acyl-CoA oxidase (hexanoyl-CoA) | oxygen + hexanoyl-CoA → hydrogen peroxide + trans-hex-2-enoyl-CoA | peroxisome | 1.3.3.6 | YALI0D24750g or YALI0D27654g or YALI0C23859g | 12697341
acetyl-CoA C-acyltransferase (stearoyl-CoA) | CoA + 3-oxoicosanoyl-CoA → acetyl-CoA + stearoyl-CoA | peroxisome | 2.3.1.16 | YALI0E18568g | 12697341
acyl-CoA oxidase (octadecanoyl-CoA) | oxygen + stearoyl-CoA → hydrogen peroxide + trans-octadec-2-enoyl-CoA | peroxisome | 1.3.3.6 | YALI0D24750g | -
acetyl-CoA C-acyltransferase (icosanoyl-CoA) | CoA + 3-oxodocosanoyl-CoA → acetyl-CoA + icosanoyl-CoA | peroxisome | 2.3.1.16 | YALI0E18568g | 12697341
acyl-CoA oxidase (icosanoyl-CoA) | oxygen + icosanoyl-CoA → hydrogen peroxide + trans-icos-2-enoyl-CoA | peroxisome | 1.3.3.6 | YALI0E32835g or YALI0E06567g or YALI0D24750g or YALI0C23859g or YALI0E27654g or YALI0F10857g | 12697341
acetyl-CoA C-acyltransferase (docosanoyl-CoA) | CoA + 3-oxotetracosanoyl-CoA → acetyl-CoA + docosanoyl-CoA | peroxisome | 2.3.1.16 | YALI0E18568g | 12697341
acyl-CoA oxidase (docosanoyl-CoA) | oxygen + docosanoyl-CoA → hydrogen peroxide + trans-docos-2-enoyl-CoA | peroxisome | 1.3.3.6 | YALI0E32835g or YALI0E06567g or YALI0D24750g or YALI0C23859g or YALI0E27654g or YALI0F10857g | 12697341
acetyl-CoA C-acyltransferase (cis-tetradec-7-enoyl-CoA) | CoA + 3-oxo-cis-hexadec-9-enoyl-CoA → acetyl-CoA + cis-tetradec-7-enoyl-CoA | peroxisome | 2.3.1.16 | YALI0E18568g | 12697341
acyl-CoA oxidase (cis-tetradec-7-enoyl-CoA) | oxygen + cis-tetradec-7-enoyl-CoA → hydrogen peroxide + trans-2,cis-7-tetradecadienoyl-CoA | peroxisome | 1.3.3.6 | YALI0E32835g or YALI0E06567g or YALI0D24750g or YALI0C23859g or YALI0E27654g or YALI0F10857g | 12697341
acetyl-CoA C-acyltransferase (cis-dodec-5-enoyl-CoA) | CoA + 3-oxo-cis-tetradec-7-enoyl-CoA → acetyl-CoA + cis-dodec-5-enoyl-CoA | peroxisome | 2.3.1.16 | YALI0E18568g | 12697341
acyl-CoA oxidase (cis-dodec-5-enoyl-CoA) | oxygen + cis-dodec-5-enoyl-CoA → hydrogen peroxide + trans-2,cis-5-dodecadienoyl-CoA | peroxisome | 1.3.3.6 | YALI0E32835g or YALI0E06567g or YALI0D24750g or YALI0C23859g or YALI0E27654g or YALI0F10857g | 12697341
acetyl-CoA C-acyltransferase (cis-dec-3-enoyl-CoA) | CoA + 3-oxo-cis-dodec-5-enoyl-CoA → acetyl-CoA + cis-dec-3-enoyl-CoA | peroxisome | 2.3.1.16 | YALI0E18568g | 12697341
acetyl-CoA C-acyltransferase (cis-hexadec-7-enoyl-CoA) | CoA + 3-oxo-cis-octadec-9-enoyl-CoA → acetyl-CoA + cis-hexadec-7-enoyl-CoA | peroxisome | 2.3.1.16 | YALI0E18568g | 12697341
acyl-CoA oxidase (cis-hexadec-7-enoyl-CoA) | oxygen + cis-hexadec-7-enoyl-CoA → hydrogen peroxide + trans-2,cis-7-hexadecadienoyl-CoA | peroxisome | 1.3.3.6 | YALI0E32835g or YALI0E06567g or YALI0D24750g or YALI0C23859g or YALI0E27654g or YALI0F10857g | 12697341
acetyl-CoA C-acyltransferase (cis-tetradec-5-enoyl-CoA) | CoA + 3-oxo-cis-hexadec-7-enoyl-CoA → acetyl-CoA + cis-tetradec-5-enoyl-CoA | peroxisome | 2.3.1.16 | YALI0E18568g | 12697341
acyl-CoA oxidase (cis-tetradec-5-enoyl-CoA) | oxygen + cis-tetradec-5-enoyl-CoA → hydrogen peroxide + trans-2,cis-5-tetradecadienoyl-CoA | peroxisome | 1.3.3.6 | YALI0E32835g or YALI0E06567g or YALI0D24750g or YALI0C23859g or YALI0E27654g or YALI0F10857g | 12697341
acetyl-CoA C-acyltransferase (cis-dodec-3-enoyl-CoA) | CoA + 3-oxo-cis-tetradec-5-enoyl-CoA → acetyl-CoA + cis-dodec-3-enoyl-CoA | peroxisome | 2.3.1.16 | YALI0E18568g | 12697341
fatty-acid--CoA ligase (butyrate) | ATP + CoA + butyrate → AMP + butanoyl-CoA + diphosphate | peroxisome | 6.2.1.3 | YALI0E16016g | -
peroxisomal acyl-CoA thioesterase (18:2) | H2O + linoleoyl-CoA → CoA + H+ + linoleate | peroxisome | 3.1.2.2 | YALI0F14729g | -